1912894.3 (emmamglass/ProbioticsAndWomensHealth): Streptomycin biosynthesis
Organism: Bacteroides ovatus
8 reactions and 34 genes.
The model file names no subsystems; reactions are grouped by the subsystem or pathway that their identifiers have in BiGG, VMH, KEGG or MetaCyc, so a group may be only a fragment of its pathway.
Identifiers like bdh:GV66_12655 are KEGG genes, often of other species, which seem to stand in for this genome's matching genes.

1. Dttp:Alpha-D-Glucose-1-Phosphate Thymidylyltransferase, EC 2.7.7.24
   Glucose-1-phosphate + TTP ⇌ PPi + dTDPglucose  (cytosol)
   Genes: bdh:GV66_12655 or boa:Bovatus_01183 or boa:Bovatus_01954 or bxy:BXY_03010

2. Dtdp-Glucose 4,6-Dehydratase, EC 4.2.1.46
   dTDPglucose → H2O + dTDP-4-oxo-6-deoxy-D-glucose  (cytosol)
   Genes: boa:Bovatus_01955 or bxy:BXY_03040 or boa:Bovatus_01182 or fsu:Fisuc_0778 or fne:FSDG_00159

3. dTDP-4-dehydro-6-deoxy-D-glucose 3,5-epimerase, EC 5.1.3.13
   dTDP-4-oxo-6-deoxy-D-glucose ⇌ dTDP-4-oxo-L-rhamnose  (cytosol)
   Genes: btho:Btheta7330_02898 or mez:Mtc_0190 or pms:KNP414_06544 or boa:Bovatus_00800 or bcel:BcellWH2_01776

4. Dtdp-4-Dehydrorhamnose Reductase, EC 1.1.1.133
   NADPH + H+ + dTDP-4-oxo-L-rhamnose ⇌ dTDP-rhamnose + NADP  (cytosol)
   Genes: boa:Bovatus_00922 or bxy:BXY_47070 or bxy:BXY_03030

5. Hexokinase, EC 2.7.1.1, 2.7.1.2
   ATP + D-Glucose ⇌ ADP + H+ + D-glucose-6-phosphate  (cytosol)
   Genes: boa:Bovatus_02430 or boa:Bovatus_02170 or myl:C3E77_01360 or bxy:BXY_37610 or boa:Bovatus_02643 or bcy:Bcer98_2991

6. 1D-myo-inositol-3-phosphate lyase (isomerizing), EC 5.5.1.4
   6-O-phosphonato-alpha-D-glucopyranose → Inositol 3-phosphate  (cytosol)
   Genes: bxy:BXY_45430

7. Myo-Inositol-1(Or 4)-Monophosphatase, EC 3.1.3.25
   H2O + Inositol 3-phosphate → Phosphate + L-Inositol  (cytosol)
   Genes: boa:Bovatus_02870

8. myo-Inositol:NAD+ 2-oxidoreductase, EC 1.1.1.18
   NAD + L-Inositol ⇌ 2-Inosose + NADH + H+  (cytosol)
   Genes: saci:Sinac_5086 or gim:F1728_21700 or sus:Acid_4014 or plh:VT85_08435 or sphz:E3D81_13750 or gog:C1280_01150 or abae:CL176_02685 or nab:B1sIIB91_01405 or gim:F1728_28710